Exchange/demand reaction in Bacteroides dorei CL02T12C06
Subsystem of AGORA2 Bacteroides dorei CL02T12C06, a genome-scale metabolic model of Bacteroides dorei CL02T12C06, version 2.01. It holds 462 reactions and 135 genes.

1. Demand for ATP, Cytosolic (DM_atp_c_)
   ATP + Water => ADP + proton + hydrogenphosphate  (cytosol)

2. DNA replication (dreplication)
   => DNA replication  (cytosol)
   Genes: HMPREF1064_RS17600 and unknown gene and (gyrA [WP_007835393.1] or HMPREF1064_RS08925) and HMPREF1064_RS23015 and HMPREF1064_RS10115 and unknown gene and (WP_007847280.1 or HMPREF1064_RS18510 or WP_007845711.1 or WP_007845609.1 or GKD17_RS20810 [WP_004291456.1]) and unknown genes and HMPREF1064_RS03385 and HMPREF1064_RS19650 and (WP_007218106.1 or HMPREF1064_RS10810 or dnaG [WP_007833144.1] or HMPREF1064_RS03105 or HMPREF1064_RS05725 or WP_007846494.1 or WP_007850386.1 or WP_007218109.1 or WP_007850529.1 or WP_004289318.1 or WP_008777434.1 or HMPREF1064_RS15045 or WP_007848398.1 or WP_004289402.1 or HMPREF1064_RS08515 or WP_007850513.1 or HMPREF1064_RS02415 or WP_007218161.1 or WP_004289398.1 or HMPREF1064_RS24300) and HMPREF1064_RS14785 and HMPREF1064_RS07760 and HMPREF1064_RS18790 and HMPREF1064_RS01005 and HMPREF1064_RS13645 and unknown gene and (WP_007850184.1 or HMPREF1064_RS11345 or HMPREF1064_RS13230 or HMPREF1064_RS10975 or GKD17_RS15530 [WP_007832113.1] or WP_004308735.1 or WP_007850598.1 or WP_004289372.1 or WP_007218142.1 or WP_004289499.1 or HMPREF1064_RS08245) and HMPREF1064_RS08890 and HMPREF1064_RS08865 and unknown genes

3. Protein biosynthesis (pbiosynthesis)
   => Protein biosynthesis  (cytosol)
   Genes: HMPREF1064_RS15300 and HMPREF1064_RS04225 and HMPREF1064_RS21520 and HMPREF1064_RS24420 and HMPREF1064_RS15395 and HMPREF1064_RS15470 and HMPREF1064_RS15435 and HMPREF1064_RS10135 and unknown gene and HMPREF1064_RS24425 and unknown gene and HMPREF1064_RS00535 and HMPREF1064_RS15330 and unknown gene and HMPREF1064_RS15420 and HMPREF1064_RS00540 and HMPREF1064_RS15355 and HMPREF1064_RS07255 and HMPREF1064_RS16305 and HMPREF1064_RS15335 and HMPREF1064_RS15530 and HMPREF1064_RS15440 and HMPREF1064_RS13710 and HMPREF1064_RS15425 and HMPREF1064_RS01150 and HMPREF1064_RS16690 and unknown gene and HMPREF1064_RS00545 and HMPREF1064_RS13705 and HMPREF1064_RS17105 and HMPREF1064_RS15365 and HMPREF1064_RS15370 and HMPREF1064_RS04455 and HMPREF1064_RS18795 and HMPREF1064_RS15345 and HMPREF1064_RS00730 and HMPREF1064_RS15305 and HMPREF1064_RS15375 and HMPREF1064_RS15405 and HMPREF1064_RS15465 and HMPREF1064_RS17345 and unknown gene and HMPREF1064_RS15400 and HMPREF1064_RS09015 and unknown gene and HMPREF1064_RS13700 and HMPREF1064_RS09010 and HMPREF1064_RS14435 and HMPREF1064_RS15380 and HMPREF1064_RS15295 and HMPREF1064_RS13265 and HMPREF1064_RS16030 and HMPREF1064_RS19585 and HMPREF1064_RS15340 and HMPREF1064_RS24405 and HMPREF1064_RS15390 and HMPREF1064_RS15325 and (HMPREF1064_RS13880 or fmt [WP_007831781.1]) and HMPREF1064_RS07860 and HMPREF1064_RS09415 and HMPREF1064_RS16095 and HMPREF1064_RS13040 and HMPREF1064_RS15285 and HMPREF1064_RS13050 and HMPREF1064_RS15385 and HMPREF1064_RS00515 and HMPREF1064_RS05405 and HMPREF1064_RS13035 and HMPREF1064_RS15350 and HMPREF1064_RS15415 and HMPREF1064_RS15360 and unknown gene and (tilS [WP_007838398.1] or HMPREF1064_RS22985) and unknown gene and HMPREF1064_RS22610 and (HMPREF1064_RS15460 or HMPREF1064_RS00135) and HMPREF1064_RS15410

4. RNA transcription (rtranscription)
   => RNA transcription  (cytosol)
   Genes: (rnpA [WP_007834276.1] or HMPREF1064_RS17330) and HMPREF1064_RS08885 and (HMPREF1064_RS16510 or WP_007848068.1) and HMPREF1064_RS15290 and unknown gene and HMPREF1064_RS15455 and (GKD17_RS08185 [WP_005843258.1] or HMPREF1064_RS22505) and HMPREF1064_RS15450 and HMPREF1064_RS18595 and unknown gene and (HMPREF1064_RS00660 or WP_007851143.1) and unknown genes

Boundary reactions, cytosol, leaves the system: 4-Hydroxy-benzyl alcohol; 5-deoxyribose; S-Adenosyl-4-methylthio-2-oxobutanoate; Biotin; 5-Deoxyadenosine; [ThiS protein].

Boundary reactions, cytosol, both ways: 4,5-dihydroxy-2,3-pentanedione; Produced biomass; Peptidoglycan polymer (n-1 subunits); Sulfur; Thiocarboxy-[ThiS protein].

Boundary reactions, extracellular space, both ways: 1,2-Diacyl-sn-glycerol (dioctadecanoyl, n-C18:0); (S)-propane-1,2-diol; 1-hydroxy S-ibuprofen; 1-hydroxy S-ibuprofen-glucuronide; 1-OH-midazolam-glucuronide; 1-OH-midazolam; 2-hydroxy-atorvastatin-acid / ortho-hydroxy-atorvastatin acid; 2-hydroxy-atorvastatin-acyl-glucuronide; 2-hydroxy-atorvastatin-lactone / ortho-hydroxy-atorvastatin lactone; 2-hydroxy-atorvastatin-lactone-glucuronide; 2-hydroxy-S-ibuprofen; 2-hydroxy S-ibuprofen-glucuronide; 2-Hydroxycarbamazepine; 2-Hydroxy Carbamazepine Glucuronide; 2-Hydroxymetronidazole; 2-Hydroxymetronidazole Glucuronide; 3-hydroxy S-ibuprofen; 3-hydroxy S-ibuprofen-glucuronide; 3-methoxy-acetaminophen; 3-Hydroxycarbamazepine; 3-Hydroxy Carbamazepine Glucuronide; 3-Hydroxydesloratadine; 3-Hydroxydesloratadine Glucuronide; 3-Hydroxy N-Desethylamiodarone (3-Hydroxy_MDEA) (M8); 3-Hydroxy N-Desethylamiodarone Glucuronide (3-Hydroxy_MDEA_Glc) (M15); 3-Hydroxymorphinan; 3-Hydroxymorphinan O-Glucuronide; 4-Aminobutanoate; 4-Dehydroxytempol; 4-Dehydroxytempol 1-O-Glucuronide; 4-OH-midazolam-glucuronide; 4-Hydroxydiclofenac; 4-Hydroxydiclofenac Glucuronide; 4-Hydroxybenzyl Ketoprofen; 4-Hydroxybenzyl Ketoprofen Glucuronide; 4-Hydroxy Levamisole (M1); 4-Hydroxy Levamisole Glucuronide; 4-Hydroxymethamphetamine; 4-Hydroxymethamphetamine Glucuronide; 4-Hydroxypropanolol; 4-Hydroxypropranolol Glucuronide; 4-Hydroxytriazolam; 4-Hydroxy Triazolam Glucuronide; 4-Hydroxyvoriconazole; 4-Hydroxyvoriconazole Glucuronide; 4-OH-midazolam; 5-Hydroxy-Sulfapyridine; 5-Hydroxy-Sulfapyridine-O-Glucuronide; 5-hydroxy-fluvastatin; 5-hydroxy-fluvastatin-glucuronide; 6-beta-OH-gliclazide; 6-beta-OH-gliclazide-glucuronide; 6-hydroxy-fluvastatin; 6-hydroxy-fluvastatin-glucuronide; 7-Aminoclonazepam; 7-beta-OH-gliclazide; 7-beta-OH-gliclazide-glucuronide; 7-hydroxy-Efavirenz; 7-hydroxy-Efavirenz Glucuronide; 8,14-Dihydroxyefavirenz; 8,14-Dihydroxyefavirenz Glucuronide; 8-hydroxy-Efavirenz; 8-hydroxy-Efavirenz Glucuronide; chenodeoxycholate; N-Hydroxylated Phenacetin; N-Hydroxylated Phenacetin Glucuronide; R-6-Hydroxywarfarin; R-6-Hydroxywarfarin Glucuronate; R-7-Hydroxywarfarin; R-7-Hydroxy Warfarin Glucuronate; R-8-Hydroxywarfarin; R-8-Hydroxywarfarin Glucuronate; S-4-Hydroxywarfarin; S-4-Hydroxywarfarin Glucuronate; S-6-Hydroxywarfarin; S-6-Hydroxywarfarin Glucuronate; Acetate; Acetyl 4-Aminobenzoylglycine; Acetyl 4-Aminobenzoylglycine Glucuronide; acetaminophen/ paracetamol; Acetaminophen Glucuronide; Acetaminophen glucuronide; Adenosylcobalamin; L-alanyl-L-aspartate; L-alanyl-L-glutamine; L-alanyl-L-glutamate; L-alanylglycine; L-alanyl-L-histidine; L-alanyl-L-leucine; L-alanyl-L-threonine; 4-Hydroxyalprazolam; 4-Hydroxyalprazolam Glucuronide; Alpha-Hydroxyalprazolam; Alpha-Hydroxyalprazolam Glucuronide; Desmethylalfentanil (AM14); Desmethylalfentanil Glucuronide (AM14 Glucuronide); AM1c (cyclosporine); AM1c-glucuronide (cyclosporine); N-(4-Hydroxyphenyl)Propanamide (AM5); N-(4-Hydroxyphenyl)Propanamide Glucuronide (AM5 Glucuronide); Desmethylnoralfentanil (AM6); Desmethylnoralfentanil Glucuronide (AM6 Glucuronide); Amiodarone; Carboxylamiodarone (M12); Carboxylamiodarone Glucuronide (M19); Amiodarone Glucuronide (M16); 4-Aminobenzoylglycine; 4-Aminobenzoylglycine Glucuronide; Oxidation Product Of M3 M6; Amantadine M6 Glucuronide; 7-Amino Nitrozepam; L-arabinose; Arabinotriose; Arsenobetaine; atorvastatin-acid; atorvastatin-acyl-glucuronide / G2; atorvastatin-ether-glucuronide -G1; atorvastatin-lactone; atorvastatin-lactone-ether-glucuronide / G3; (Bis-(P-Hydroxyphenyl)-Pyridyl-2-Methane; Bis-(P-Hydroxy-Phenyl)-Pyridyl-2-Methane Glucuronide; BILR 355; BILR M10; BILR M12; BILR M14; BILR M15; BILR M16; BILR M7; Brivudine; Bosentan; Bosentan Glucuronide; (E)-5-(2-Bromovinyl)Uracil; benzoate; Benzoic Acid Glucuronide; Benzamide; calcium(2+); S-carboxy ibuprofen; S-carboxy ibuprofen glucuronide; Cob(I)alamin; Cob(II)alamin; Carbamazepine; Carbamazepine Glucuronide; Cadmium; CD6168; CD6168 Glucuronide; L-cysteinylglycine; Chloramphenicol; Chloramphenicol 3-Glucuronide; Cholate; Chloride.

Boundary reactions, extracellular space, both ways: Celecoxib; Carboxycelecoxib; Carboxycelecoxib Glucuronide; Celecoxib Glucuronide; Clopidogrel Carboxylic Acid; Clopidogrel Acyl-Beta-D-Glucuronide; Carbon dioxide; Co2+; chromate; cerivastatin-M1; cerivastatin-M23; crotonobetaine; Cu2+; cerivastatin-M1-glucuronide; cerivastatin-M23-glucuronide; Clonazepam; Deaminated Amiodarone (M5); Deaminated Amiodarone Glucuronide (M14); Diclofenac; Diclofenac Acyl Glucuronide; deoxycholic acid; Di-N-Desethylamiodarone (DDEA); Di-N-Desethylamiodarone Glucuronide Conjugate (DDEA_Glc); Desmethylastemizole; Desmethylastemozole Glucuronide; Gemcitabine; 2,2-Difluorodeoxyuridine; glycochenodeoxycholate; Digoxin; Digoxin 16-Glucuronide; Deleobuvir; Deleobuvir Glucuronide; 5-O-Desmethyl Donepezil; 6-O-Desmethyldonepezil; Donepezil Metabolite M11; Donepezil Metabolite M12; Donepezil Metabolite M13; Donepezil Metabolite M14; Donepezil Metabolite M9; Etravarine Dihydroxylated (M4, M5, M6); Etravarine Dihydroxylated Glucuronide; Dihydroxyvoriconazole; Dihydroxyvoriconazole Glucuronide; Dextrorphan; Dextrorphan O-Glucuronide; Efavirenz; Efavirenz Glucuronide; Eltrombopag; Eltrombopag Glucuronide (M2); Eltrombopag M3 (Glucuronide Conjugate); Eltrombopag M4 (Glucuronide Conjugate); Estradiol c; 17beta-estradiol 3-glucosiduronic acid; Estriol c; 16-Glucuronide-estriol; Estrone cytosol; estrone 3-glucosiduronic acid; Ezetimibe; Ezetimibe Glucuronide; Fe2+; Fe3+; Formate; D-Fructose; Fumarate; fluvastatin; fluvstatin-glucuronide; des-isopropyl-dihydro-fluvastatin-tetranor; des-isopropyl-dihydro-fluvastatin-tetranor-glucuronide; D-Galactose; galactitol; D-Galacturonate; gamma-butyrobetaine; glycocholate; glucuronide-conjugate of 3-methoxy-acetaminophen; D-glucose; D-glucuronate; Galantamine; Galantamine Glucuronide; L-glutamate; Glycine; Glycyl-L-asparagine; Glycyl-L-aspartate; glycine betaine; Gly-Cys; Glycyl-L-glutamine; Glycyl-L-glutamate; Glycylleucine; Glycyl-L-methionine; Glycylphenylalanine; Glycylproline; Glycyl-L-tyrosine; Gemfibrozil; Gemfibrozil 1-O-Beta-Glucuronide; Gemfibrozil M1 (4-Ring Hydroxylated Metabolite); Gemfibrozil M2 (Benzyl Alcohol Metabolite); Gemfibrozil M3 (Benzoic Acid Metabolite); M3 Glucuronide; M2 Glucuronide; M1 Glucuronide; glucuronide-thiomethyl-acetaminophen conjugate; proton; Hydrogen; Water; Hg2+; Hesperetin; Hesperetin 3,7-Diglucuronide; Hesperetin 3-O-Glucuronide (Aglycone Of Hesperidin); Hesperetin 3-O-Sulfate; Hesperetin 3-O-Glucuronide 7-Sulfate; Hesperetin 7-O-Glucuronide (Aglycone Of Hesperidin); Hesperetin 7-O-Sulfate; Hesperetin 7-O-Glucuronide 3-Sulfate; ibuprofen-S; ibuprofen acyl glucuronide; Indomethacin; Indomethacin Glucuronide; Indinavir; Indanyl Glucuronide M1; Isobutyrate, 2-Methylpropanoate; Isocaproate; Isosorbide 5-Mononitrate; Isosorbide 5-Mononitrate 2-Beta-D-Glucuronide; Isovalerate, 3-Methylbutanoate; potassium; Ketoprofen (2-(3-Benzoylphenyl)Propionic Acid); Ketoprofen Glucuronide; D-lactate; L-lactate; Lactulose; Lactose; L-leucine; Losartan-E3174/ losartan-M6; Losartan; Losartan-N1-glucuronide; Losartan-M4 (glucuronide derivative); Losartan-N2-glucuronide / Losartan-M7; Maltose; D-Mannose; mannotriose (beta-1,4); Midazolam; Midazolam Glucuronide; Midazolam-Glucuronide; methanol; D-Methionine; L-methionine; L-methionyl-L-alanine; L-methionine-R-sulfoxide; L-Methionine Sulfoxide; magnesium; Misonidazole.

Boundary reactions, extracellular space, both ways: Misonidazole Glucuronide; Mn2+; Menaquinone 8; Morphine; Morphine 3-Glucuronide; Morphine 6-Glucuronide; Metronidazole; Metronidazole Beta-D-Glucuronide; Sodium; Nitrosochloramphenicol; Ammonium; Nisoldipine (M5); Nisoldipine (M5) Glucuronide; Norverapamil; Norverapamil Glucuronide; Nitrazepam, Benzalin, Neozepam; O2; O-Desmethylepigalantamine; O-Desmethylepigalantamine Glucuronide; O-Desmethylgalantamine; O-Desmethylgalantamine Glucuronide; Etravarine Monohydroxylated (M1, M2, M3); Etravarine Monohydroxylated Glucuronide (M7); P-Hydroxyphenobarbital; Phenobarbital O-Glucuronide; Lead; p-Cresol; Protoheme; p-hydroxyphenylpropionic acid; 3-(3-Hydroxyphenyl)Propionate Glucuronide; Phenacetin Glucuronide; hydrogenphosphate; Pimelate; Propionate; Diphosphate; L-proline; Probenecid; Probenecid Acyl Beta-D-Glucuronide; Prontosil; Prontosil Glucuronide; Propranolol; Propranolol Glucuronide; Paroxetine Mi; Paroxetine Mii; Paroxetine Mii Glucuronide; Paroxetine Mi Glucuronide; Putrescine; pitavastatin; pitavastatin-glucuronide; pravastatin; pravastatin glucuronide; R406; Lactam N-Glucuronide Of R406; R529; Glucuronide R529; R788 (Fostamatinib); Raffinose; Regorafenib; regorafenib-N-ß-glucuronide; Repaglinide; Repaglinide Acyl-Beta-D-Glucuronide; D-ribose; L-Rhamnose; SKF 104557 (N-Despropyl Ropinirole); SKF 104557 Carbamyl Glucuronide; SKF 96990; SKF 96990 Glucuronide; Hydroxy Ropinirole; SKF 89124 Glucuronide; rosuvastatin; rosuvastatin-glucuronide; Sb-611855 (Intermediate Of M3); Sb_Y (Intermediate Of M4); SCH 488128; SCH 57871; SCH 57871 Glucuronide; L-serine; Nw 1689 (N-Dealkylated Safinamide); Nw 1689 Acyl Glucuronide; Sulfathiazole; Sulfathiazole Glucuronide; Siroheme; simvastatin-acyl-glucuronide; 2-Sulfamoylacetylphenol; 2-Sulfamoylacetylphenol Glucuronide; simvastatin dihydroxy acid form; SN-38; SN38 glucuronide; sulfate; Spermidine; Sulfinpyrazone; Sulfinpyrazone Glucuronide; Sulfinpyrazone Sulfone; Sulfinpyrazone Sulfone Glucuronide; Sorivudine; Sitagliptin; Sitagliptin M3 (Ether Glucuronide Conjugate Of A Hydroxylated Derivative); Sitagliptin M4 (N-Carbomyl Glucuronide Conjugate); Stachyose; Succinate; Sucrose; N-(2-Methyl-3-Chlorophenyl)-Anthranilic Acid; Taurine; taurocholate; taurochenodeoxycholate; Taurodeoxycholic acid; Troglitazone; Troglitazone Glucuronide; thiomethyl-sulphoxide-conjugate-acetaminophen; Tolfenamic Acid; Tolfenamic Acid 1A; Tolfenamic Acid 1B; Tolfenamic Acid 1X; Tolfenamic Acid 2; Tolfenamic Acid 2A; Tolfenamic Acid 3; Tolfenamic Acid 4; N-(2-Hydroxymethyl-3-Chlorophenyl)-Anthranilic Acid; N-(2-Hydroxymethyl-3-Chloro-4-Hydroxyphenyl)-Anthranilic Acid; N-(2-Formyl-3-Chlorophenyl) Anthranilic Acid; N-(2-Methyl-3- Chloro-4-Hydroxyphenyl)-Anthranilic Acid; Tolfenamic Acid M4A; N-(2-Methyl-3-Chloro-5-Hydroxyphenyl)-Anthranilic Acid; Tolfenamic Acid M5A; Tolfenamic Acid M5B; N-(2-Carboxy-3-Chlorophenyl)-Anthranilic Acid; N-(2-Methyl-3-Chloro-4-Metoxyphenyl)-Anthranilic Acid; Telmisartan; Telmisartan Glucuronide; thiomethyl-conjugate-acetaminophen; Tolcapone; Tolcapone N-Acetyl Amino Metabolite; Tolcapone N-Acetyl Amino Glucuronide; Tolcapone Amine Derivative; Tolcapone Amine Glucuronide; Tolcapone 3-Beta-D-Glucuronide; Tempol 1-O-Glucuronide And 4-O-Glucoside; Tempol 4-O-Glucoside; Tempol 4-O-Glucuronide; Tempol Hydroxylamine; thiomethyl-sulphoxide-acetaminophen-glucuronide; Urea; L-valine; Xanthine; xanthosine; aldehydo-D-xylose; Zinc.

Genes: HMPREF1064_RS17600, gyrA, HMPREF1064_RS08925, HMPREF1064_RS23015, HMPREF1064_RS10115, WP_007847280.1, HMPREF1064_RS18510, WP_007845711.1, WP_007845609.1, GKD17_RS20810, HMPREF1064_RS03385, HMPREF1064_RS19650, WP_007218106.1, HMPREF1064_RS10810, dnaG, HMPREF1064_RS03105, HMPREF1064_RS05725, WP_007846494.1, WP_007850386.1, WP_007218109.1, WP_007850529.1, WP_004289318.1, WP_008777434.1, HMPREF1064_RS15045, WP_007848398.1, WP_004289402.1, HMPREF1064_RS08515, WP_007850513.1, HMPREF1064_RS02415, WP_007218161.1, WP_004289398.1, HMPREF1064_RS24300, HMPREF1064_RS14785, HMPREF1064_RS07760, HMPREF1064_RS18790, HMPREF1064_RS01005, HMPREF1064_RS13645, WP_007850184.1, HMPREF1064_RS11345, HMPREF1064_RS13230, HMPREF1064_RS10975, GKD17_RS15530, WP_004308735.1, WP_007850598.1, WP_004289372.1, WP_007218142.1, WP_004289499.1, HMPREF1064_RS08245, HMPREF1064_RS08890, HMPREF1064_RS08865, HMPREF1064_RS15300, HMPREF1064_RS04225, HMPREF1064_RS21520, HMPREF1064_RS24420, HMPREF1064_RS15395, HMPREF1064_RS15470, HMPREF1064_RS15435, HMPREF1064_RS10135, HMPREF1064_RS24425, HMPREF1064_RS00535, HMPREF1064_RS15330, HMPREF1064_RS15420, HMPREF1064_RS00540, HMPREF1064_RS15355, HMPREF1064_RS07255, HMPREF1064_RS16305, HMPREF1064_RS15335, HMPREF1064_RS15530, HMPREF1064_RS15440, HMPREF1064_RS13710, HMPREF1064_RS15425, HMPREF1064_RS01150, HMPREF1064_RS16690, HMPREF1064_RS00545, HMPREF1064_RS13705, HMPREF1064_RS17105, HMPREF1064_RS15365, HMPREF1064_RS15370, HMPREF1064_RS04455, HMPREF1064_RS18795, HMPREF1064_RS15345, HMPREF1064_RS00730, HMPREF1064_RS15305, HMPREF1064_RS15375, HMPREF1064_RS15405, HMPREF1064_RS15465, HMPREF1064_RS17345, HMPREF1064_RS15400, HMPREF1064_RS09015, HMPREF1064_RS13700, HMPREF1064_RS09010, HMPREF1064_RS14435, HMPREF1064_RS15380, HMPREF1064_RS15295, HMPREF1064_RS13265, HMPREF1064_RS16030, HMPREF1064_RS19585, HMPREF1064_RS15340, HMPREF1064_RS24405, HMPREF1064_RS15390, HMPREF1064_RS15325, HMPREF1064_RS13880, fmt, HMPREF1064_RS07860, HMPREF1064_RS09415, HMPREF1064_RS16095, HMPREF1064_RS13040, HMPREF1064_RS15285, HMPREF1064_RS13050, HMPREF1064_RS15385, HMPREF1064_RS00515, HMPREF1064_RS05405, HMPREF1064_RS13035, HMPREF1064_RS15350, HMPREF1064_RS15415, HMPREF1064_RS15360, tilS, HMPREF1064_RS22985, HMPREF1064_RS22610, HMPREF1064_RS15460, HMPREF1064_RS00135, HMPREF1064_RS15410, rnpA, HMPREF1064_RS17330, HMPREF1064_RS08885, HMPREF1064_RS16510, WP_007848068.1, HMPREF1064_RS15290, HMPREF1064_RS15455, GKD17_RS08185, HMPREF1064_RS22505, HMPREF1064_RS15450, HMPREF1064_RS18595, HMPREF1064_RS00660, WP_007851143.1